scoGEM: type I lipoteichoic acid biosynthesis (S. aureus)
Organism: Streptomyces coelicolor A3(2)
1 reaction and 3 genes.
The model file names no subsystems; reactions are grouped by the subsystem or pathway that their identifiers have in BiGG, VMH, KEGG or MetaCyc, so a group may be only a fragment of its pathway.

- UDP-N-acetyl-D-glucosamine + Undecaprenyl phosphate -> N-acetyl-alpha-D-glucosaminyl-phospho-ditrans,octacis-undecaprenol + UDP in the cytoplasm. undecaprenyl phosphate-N-acetyl-alpha-D-glucosamine transferase, encoded by SCO6374 or SCO4658 or SCO4875.

Genes: SCO6374, SCO4658, SCO4875